Path2Models BMID000000140584: Benzoate degradation
Organism: Clostridium botulinum BKT015925
7 reactions and 10 genes.
The model assigns no subsystems; reactions are grouped by the KEGG pathway of their KEGG reaction, so a group may be only a fragment of its pathway. Arrows are two-way because the pipeline did not curate directions.

1. Acetyl-CoA:acetyl-CoA C-acetyltransferase, EC 2.3.1.16, 2.3.1.9
   CoA + acetoacetyl-CoA(4-) <=> 2 acetyl-CoA(4-)  (intracellular)
   Genes: CbC4_1347 or CbC4_2271 or CbC4_2339

2. acetaldehyde:NAD+ oxidoreductase (CoA-acetylating), EC 1.2.1.10
   H(+) + NADH(2-) + acetyl-CoA(4-) <=> CoA + acetaldehyde + NAD(+)  (intracellular)
   Genes: CbC4_1726 or MetaCyc_GHKW_1757_MONOMER or MetaCyc_GHKW_1766_MONOMER

3. 2-Hydroxymuconate semialdehyde:NAD+ 6-oxidoreductase, EC 1.2.1.-, 1.2.1.32, 1.2.1.85
   2-Hydroxymuconate semialdehyde + H2O + NAD(+) <=> H(+) + NADH(2-) + (3E)-2-oxohex-3-enedioate  (intracellular)

4. 4-Oxalocrotonate carboxy-lyase, EC 4.1.1.77
   H(+) + (3E)-2-oxohex-3-enedioate <=> CO(2) + 2-Hydroxy-2,4-pentadienoate  (intracellular)

5. Glutaconyl-1-CoA carboxy-lyase, EC 1.3.8.6, 4.1.1.70
   H(+) + trans-glutaconyl-CoA <=> CO(2) + crotonoyl-CoA(4-)  (intracellular)

6. (S)-3-Hydroxybutanoyl-CoA hydro-lyase, EC 4.2.1.-, 4.2.1.116, 4.2.1.17, 4.2.1.55
   H2O + crotonoyl-CoA(4-) <=> (S)-3-hydroxybutanoyl-CoA(4-)  (intracellular)
   Genes: CbC4_1599 or CbC4_2221

7. (S)-3-Hydroxybutanoyl-CoA:NADP+ oxidoreductase, EC 1.1.1.157, 1.1.1.35
   H(+) + acetoacetyl-CoA(4-) + NADPH <=> (S)-3-hydroxybutanoyl-CoA(4-) + NADP(+)  (intracellular)
   Genes: CbC4_2217 or CbC4_2340